Model Exported from COBRA Toolbox (emilpaulitz/PCM): Cysteine and methionine metabolism
Organism: an organism or community that the file does not name
24 reactions and 15 genes.

reaction | equation | compartment | EC | gene rule | PMID
R00480: ATP:L-aspartate 4-phosphotransferase | Adenosine 5-triphosphate + Aspartate → Adenosine 5-diphosphate + Aspartyl-4-phosphate | chloroplast | 2.7.2.4 | ATTsu_0_3G11090 or ATTsu_0_4G27140 or ATTsu_0_5G21140 | -
R02291: L-Aspartate-4-semialdehyde:NADP+ oxidoreductase (phosphorylating) | Nicotinamide adenine dinucleotide phosphate + Orthophosphate + Aspartate 4-semialdehyde ⇌ Nicotinamide adenine dinucleotide phosphate - reduced + H+, proton + Aspartyl-4-phosphate | chloroplast | 1.2.1.11 | - | -
R00895: L-Cysteine:2-oxoglutarate aminotransferase | alpha-Ketoglutarate, 2-Oxoglutarate + H+, proton + Cysteine ⇌ Glutamate + Mercaptopyruvate | chloroplast | 2.6.1.1 | ATTsu_0_2G22060 or ATTsu_0_4G39200 | -
R04173: 3-Phosphoserine:2-oxoglutarate aminotransferase | alpha-Ketoglutarate, 2-Oxoglutarate + O-Phosphoserine ⇌ Glutamate + 3-Phosphohydroxypyruvate | chloroplast | 2.6.1.52 | ATTsu_0_2G17650 or ATTsu_0_4G42940 | -
R01513: 3-Phospho-D-glycerate:NAD+ 2-oxidoreductase | Nicotinamide adenine dinucleotide + 3-Phosphoglycerate ⇌ Nicotinamide adenine dinucleotide - reduced + H+, proton + 3-Phosphohydroxypyruvate | chloroplast | 1.1.1.95 | ATTsu_0_1G26450 or ATTsu_0_3G28790 or ATTsu_0_4G41510 | -
R01773: L-Homoserine:NAD+ oxidoreductase | Nicotinamide adenine dinucleotide + Homoserine ⇌ Nicotinamide adenine dinucleotide - reduced + H+, proton + Aspartate 4-semialdehyde | chloroplast | 1.1.1.3 | ATTsu_0_4G27140 | -
R01775: L-homoserine:NADP+ oxidoreductase | Nicotinamide adenine dinucleotide phosphate + Homoserine ⇌ Nicotinamide adenine dinucleotide phosphate - reduced + H+, proton + Aspartate 4-semialdehyde | chloroplast | 1.1.1.3 | ATTsu_0_4G27140 | -
R07274: O-phospho-L-serine:hydrogen-sulfide 2-amino-2-carboxyethyltransferase | H+, proton + Hydrosulfide + O-Phosphoserine → Orthophosphate + Cysteine | chloroplast | 2.5.1.47 | ATTsu_0_2G42890 | -
CTHS_h: CTH synthase | Cysteine + O-Phosphohomoserine → Orthophosphate + Cystathionine | chloroplast | 2.5.1.48 | ATTsu_0_3G10130 | -
R03260: O-succinyl-L-homoserine succinate-lyase (adding cysteine) | Cysteine + O-Succinyl-L-homoserine ⇌ Cystathionine + Succinate | chloroplast | 2.5.1.48 | - | -
R01290: L-serine hydro-lyase (adding homocysteine; L-cystathionine-forming) | Serine + Homocysteine ⇌ H2O, water + Cystathionine | chloroplast | 4.2.1.22 | - | -
R01874: D-cysteine sulfide-lyase (deaminating; pyruvate-forming) | H2O, water + D-Cysteine → Ammonia + Pyruvate + H+, proton + Hydrosulfide | chloroplast | 4.4.1.15 | - | -
R01288: O4-succinyl-L-homoserine:hydrogen sulfide S-(3-amino-3-carboxypropyl)transferase; | H+, proton + Hydrosulfide + O-Succinyl-L-homoserine → Homocysteine + Succinate | chloroplast | 2.5.1.48 | - | -
R04405: 5-Methyltetrahydropteroyltri-L-glutamate:L-homocysteine S-methyltransferase | Homocysteine + 5-Methyltetrahydropteroyltri-L-glutamate → L-Methionine + Tetrahydropteroyltri-L-glutamate | chloroplast | 2.1.1.14 | ATTsu_0_5G28600 | -
R00177: ATP:L-methionine S-adenosyltransferase | H2O, water + Adenosine 5-triphosphate + L-Methionine → Orthophosphate + Diphosphate, Pyrophosphate + S-Adenosylmethionine | chloroplast | 2.5.1.6 | - | -
R01777: succinyl-CoA:L-homoserine O-succinyltransferase | H+, proton + Homoserine + Succinyl-CoA ⇌ Coenzyme A + O-Succinyl-L-homoserine | chloroplast | 2.3.1.46 | - | -
R00999: O-succinyl-L-homoserine succinate-lyase (deaminating; 2-oxobutanoate-forming) | H2O, water + O-Succinyl-L-homoserine → Ammonia + 2-Oxobutanoate + Succinate | chloroplast | 2.5.1.48 | - | -
R00897: O3-acetyl-L-serine:hydrogen-sulfide 2-amino-2-carboxyethyltransferase; | Hydrosulfide + O-Acetyl-L-serine → Acetate + Cysteine | chloroplast | 2.5.1.47 | ATTsu_0_2G42890 | -
R00903: cysteine racemase | Cysteine → D-Cysteine | chloroplast | 5.1.1.10 | - | -
R00192: S-adenosyl-L-homocysteine hydrolase | H2O, water + Adenosylhomocysteine → Homocysteine + Adenosine | chloroplast | 3.13.2.1 | - | -
R03105: 3-mercaptopyruvate:sulfide sulfurtransferase | Mercaptopyruvate + Thioredoxin → Pyruvate + 2 H+, proton + Hydrosulfide + Thioredoxin disulfide | chloroplast | 2.8.1.2 | - | -
HSerK_h: H-Ser kinase | Adenosine 5-triphosphate + Homoserine → Adenosine 5-diphosphate + H+, proton + O-Phosphohomoserine | chloroplast | 2.7.1.39 | ATTsu_0_2G17320 | -
R03132: O-acetyl-L-serine:thiosulfate 2-amino-2-carboxyethyltransferase | O-Acetyl-L-serine + Thiosulfate → Acetate + H+, proton + S-Sulfo-L-cysteine | chloroplast | 2.5.1.144 | At3g03630 | -
R00590: L-serine hydro-lyase | Serine → H2O, water + Dehydroalanine | chloroplast | 4.3.1.17 | - | -